flavonoid biosynthesis (in equisetum) in Brevundimonas naejangsanensis
Subsystem of Brevundimonas-naejangsanensis (paromita98/RECONSTRUCTION-OF-GENOME-SCALE-METABOLIC-MODEL), a genome-scale metabolic model of Brevundimonas naejangsanensis. It holds 15 reactions.

1. flavanone lyase (decyclizing), EC 5.5.1.6
   Isosalipurpol → Naringenin  (cytosol)

2. flavanone,2-oxoglutarate:oxygen oxidoreductase (3-hydroxylating), EC 1.14.11.9
   O2 + 2-Oxoglutarate + Naringenin → CO2 + Succinate + Aromadendrin  (cytosol)

3. Flavanone lyase (decyclizing), EC 5.5.1.6
   2'-Hydroxychalcone → Flavanone  (cytosol)

4. flavanone,2-oxoglutarate:oxygen oxidoreductase (3-hydroxylating), EC 1.14.11.9
   O2 + 2-Oxoglutarate + Flavanone → CO2 + Succinate + Dihydroflavonol  (cytosol)

5. flavanone,2-oxoglutarate:oxygen oxidoreductase (3-hydroxylating), EC 1.14.11.9
   O2 + 2-Oxoglutarate + Eriodictyol → CO2 + Succinate + Taxifolin  (cytosol)

6. Taxofolin isomerase, EC 5.5.1.6
   Taxifolin ⇌ Alphitonin-c0  (cytosol)

7. flavanone,2-oxoglutarate:oxygen oxidoreductase (3-hydroxylating), EC 1.14.11.9
   O2 + 2-Oxoglutarate + Dihydrotricetin → CO2 + Succinate + Ampelopsin  (cytosol)

8. flavanone lyase (decyclizing), EC 5.5.1.6
   Isoliquiritigenin → Liquiritigenin  (cytosol)

9. flavanone,2-oxoglutarate:oxygen oxidoreductase (3-hydroxylating), EC 1.14.11.9
   O2 + 2-Oxoglutarate + Liquiritigenin → CO2 + Succinate + Garbanzol  (cytosol)

10. flavanone lyase (decyclizing), EC 5.5.1.6
   Pinocembrin chalcone → Pinocembrin  (cytosol)

11. flavanone,2-oxoglutarate:oxygen oxidoreductase (3-hydroxylating), EC 1.14.11.9
   O2 + 2-Oxoglutarate + Pinocembrin → CO2 + Succinate + Pinobanksin  (cytosol)

12. flavanone lyase (decyclizing), EC 5.5.1.6
   Butein → Butin  (cytosol)

13. flavanone,2-oxoglutarate:oxygen oxidoreductase (3-hydroxylating), EC 1.14.11.9
   O2 + 2-Oxoglutarate + Butin → CO2 + Succinate + Fustin  (cytosol)

14. Flavanone lyase (decyclizing), EC 5.5.1.6
   2'-Hydroxychalcone → (2S)-Flavanone  (cytosol)

15. flavanone,2-oxoglutarate:oxygen oxidoreductase (3-hydroxylating), EC 1.14.11.9
   O2 + 2-Oxoglutarate + (2S)-Flavanone → CO2 + Succinate + Dihydroflavonol  (cytosol)